Cardiolipin Biosynthesis CL(i-13:0/a-21:0/i-12:0/i-21:0) (SMP0056357, PW057275)

Organism: Homo sapiens
Category: Metabolite Pathway / Disease

Summary:
Cardiolipin (CL) is an important component of the inner mitochondrial membrane where it constitutes about 20% of the total lipid composition. It is essential for the optimal function of numerous enzymes that are involved in mitochondrial energy metabolism. (Wikipedia) Cardiolipin biosynthesis occurs mainly in the mitochondria, but there also exists an alternative synthesis route for CDP-diacylglycerol that takes place in the endoplasmic reticulum. This second route may supplement this pathway. All membrane-localized enzymes are coloured dark green in the image. First, dihydroxyacetone phosphate (or glycerone phosphate) from glycolysis is used by the cytosolic enzyme glycerol-3-phosphate dehydrogenase [NAD(+)] to synthesize sn-glycerol 3-phosphate. Second, the mitochondrial outer membrane enzyme glycerol-3-phosphate acyltransferase esterifies an acyl-group to the sn-1 position of sn-glycerol 3-phosphate to form 1-acyl-sn-glycerol 3-phosphate (lysophosphatidic acid or LPA). Third, the enzyme 1-acyl-sn-glycerol-3-phosphate acyltransferase converts LPA into phosphatidic acid (PA or 1,2-diacyl-sn-glycerol 3-phosphate) by esterifying an acyl-group to the sn-2 position of the glycerol backbone. PA is then transferred to the inner mitochondrial membrane to continue cardiolipin synthesis. Fourth, magnesium-dependent phosphatidate cytidylyltransferase catalyzes the conversion of PA into CDP-diacylglycerol. Fifth, CDP-diacylglycerol--glycerol-3-phosphate 3-phosphatidyltransferase synthesizes phosphatidylglycerophosphate (PGP). Sixth, phosphatidylglycerophosphatase and protein-tyrosine phosphatase dephosphorylates PGP to form phosphatidylglycerol (PG). Last, cardiolipin synthase catalyzes the synthesis of cardiolipin by transferring a phosphatidyl group from a second CDP-diacylglycerol to PG. It requires a divalent metal cation cofactor. Newly synthesized cardiolipins undergo remodeling, a process carried out by the enzyme tafazzin. A mutated tafazzin gene disrupts this post-synthetic remodeling and causes Barth syndrome (BTHS), an X-linked human disease (PMID: 16973164). BTHS patients seem to lack acyl specificity and consequently, many potential cardiolipin species can exist (PMID: 16226238).

Proteins:
Phosphatidate cytidylyltransferase 2 (CDS2, O95674); Cardiolipin synthase (CRLS1, Q9UJA2); CDP-diacylglycerol--glycerol-3-phosphate 3-phosphatidyltransferase, mitochondrial (PGS1, Q32NB8); Glycerol-3-phosphate acyltransferase 1, mitochondrial (GPAM, Q9HCL2); Glycerol-3-phosphate dehydrogenase [NAD(+)], cytoplasmic (GPD1, P21695); Phosphatidylglycerophosphatase and protein-tyrosine phosphatase 1 (PTPMT1, Q8WUK0); 1-acyl-sn-glycerol-3-phosphate acyltransferase epsilon (AGPAT5, Q9NUQ2)

Metabolites:
Anteisoheneicosanoyl-CoA; CDP-DG(i-12:0/i-21:0); CDP-DG(i-13:0/a-21:0); CL(i-13:0/a-21:0/i-12:0/i-21:0); Coenzyme A; Cytidine monophosphate; Cytidine triphosphate; Dihydroxyacetone phosphate; Glycerol 3-phosphate; Hydrogen Ion; Isotridecanoyl-CoA; LPA(i-13:0/0:0); NAD; NADH; PA(i-13:0/a-21:0); PG(i-13:0/a-21:0); PGP(i-13:0/a-21:0); Phosphate; Pyrophosphate; Water

Steps:
1. NADH + Dihydroxyacetone phosphate + Hydrogen Ion => NAD + Glycerol 3-phosphate; catalysed by Glycerol-3-phosphate dehydrogenase [NAD(+)], cytoplasmic (GPD1)
2. Isotridecanoyl-CoA + Glycerol 3-phosphate => Coenzyme A + LPA(i-13:0/0:0); catalysed by Glycerol-3-phosphate acyltransferase 1, mitochondrial (GPAM)
3. LPA(i-13:0/0:0) + Anteisoheneicosanoyl-CoA => Coenzyme A + PA(i-13:0/a-21:0); catalysed by 1-acyl-sn-glycerol-3-phosphate acyltransferase epsilon (AGPAT5)
4. Cytidine triphosphate + PA(i-13:0/a-21:0) => Pyrophosphate + CDP-DG(i-13:0/a-21:0); catalysed by Phosphatidate cytidylyltransferase 2 (CDS2); EC 2.7.7.41
5. CDP-DG(i-13:0/a-21:0) + Glycerol 3-phosphate => Cytidine monophosphate + PGP(i-13:0/a-21:0); catalysed by CDP-diacylglycerol--glycerol-3-phosphate 3-phosphatidyltransferase, mitochondrial (PGS1); EC 2.7.8.5
6. PGP(i-13:0/a-21:0) + Water => PG(i-13:0/a-21:0) + Phosphate; catalysed by Phosphatidylglycerophosphatase and protein-tyrosine phosphatase 1 (PTPMT1)
7. CDP-DG(i-12:0/i-21:0) + PG(i-13:0/a-21:0) => Cytidine monophosphate + CL(i-13:0/a-21:0/i-12:0/i-21:0); catalysed by Cardiolipin synthase (CRLS1)

Linked pathways:
Glycolysis via Dihydroxyacetone phosphate

References:
PMID 16678169, PMID 21173190, PMID 22409430, PMID 18238778, PMID 16460752, PMID 24549054, PMID 7772607, PMID 14702039, PMID 17974005